A KEGG organism pathway
Organism: Streptomyces fodineus (Prokaryotes > Bacteria > Actinomycetota > Streptomyces)
Derived from the reference map by orthology, which does not show that the pathway is active here.

## Reaction sequence 1
Step 1: Pyruvate => (S)-2-Acetolactate. (S)-2-Acetolactate + CO2 <=> 2 Pyruvate (R00226, EC 2.2.1.6). Catalysed by acetolactate synthase I/II/III large subunit: BFF78_01575, BFF78_05430, BFF78_13530, BFF78_26655; acetolactate synthase I/III small subunit: BFF78_13525.
Step 2: (S)-2-Acetolactate <=> 3-Hydroxy-3-methyl-2-oxobutanoic acid (R05071, EC 1.1.1.86). Catalysed by ketol-acid reductoisomerase: BFF78_13520.
Step 3: 3-Hydroxy-3-methyl-2-oxobutanoic acid => (R)-2,3-Dihydroxy-3-methylbutanoate. (R)-2,3-Dihydroxy-3-methylbutanoate + NADP+ <=> 3-Hydroxy-3-methyl-2-oxobutanoic acid + NADPH + H+ (R04440, EC 1.1.1.86). Catalysed by ketol-acid reductoisomerase: BFF78_13520.
Alternative to steps 2-3: (S)-2-Acetolactate => (R)-2,3-Dihydroxy-3-methylbutanoate. (R)-2,3-Dihydroxy-3-methylbutanoate + NADP+ <=> (S)-2-Acetolactate + NADPH + H+ (R04439, EC 1.1.1.86). Catalysed by ketol-acid reductoisomerase: BFF78_13520.
Step 4: (R)-2,3-Dihydroxy-3-methylbutanoate => 3-Methyl-2-oxobutanoic acid. (R)-2,3-Dihydroxy-3-methylbutanoate <=> 3-Methyl-2-oxobutanoic acid + H2O (R04441, EC 4.2.1.9). Catalysed by dihydroxy-acid dehydratase: BFF78_18880.
Step 5: 3-Methyl-2-oxobutanoic acid <=> L-Valine. L-Valine + 2-Oxoglutarate <=> 3-Methyl-2-oxobutanoic acid + L-Glutamate (R01214, EC 2.6.1.42). Catalysed by branched-chain amino acid aminotransferase: BFF78_13475, BFF78_33855.
Step 6: New starting compound: 2-Oxobutanoate => (S)-2-Aceto-2-hydroxybutanoate. Pyruvate + 2-Oxobutanoate <=> (S)-2-Aceto-2-hydroxybutanoate + CO2 (R08648, EC 2.2.1.6). Catalysed by acetolactate synthase I/II/III large subunit: BFF78_01575, BFF78_05430, BFF78_13530, BFF78_26655; acetolactate synthase I/III small subunit: BFF78_13525.
Step 7: (S)-2-Aceto-2-hydroxybutanoate <=> (R)-3-Hydroxy-3-methyl-2-oxopentanoate (R05069, EC 1.1.1.86). Catalysed by ketol-acid reductoisomerase: BFF78_13520.
Step 8: (R)-3-Hydroxy-3-methyl-2-oxopentanoate => (R)-2,3-Dihydroxy-3-methylpentanoate. (R)-2,3-Dihydroxy-3-methylpentanoate + NADP+ <=> (R)-3-Hydroxy-3-methyl-2-oxopentanoate + NADPH + H+ (R05068, EC 1.1.1.86). Catalysed by ketol-acid reductoisomerase: BFF78_13520.
Step 9: (R)-2,3-Dihydroxy-3-methylpentanoate => (S)-3-Methyl-2-oxopentanoic acid. (R)-2,3-Dihydroxy-3-methylpentanoate <=> (S)-3-Methyl-2-oxopentanoic acid + H2O (R05070, EC 4.2.1.9). Catalysed by dihydroxy-acid dehydratase: BFF78_18880.
Step 10: (S)-3-Methyl-2-oxopentanoic acid <=> L-Isoleucine. L-Isoleucine + 2-Oxoglutarate <=> (S)-3-Methyl-2-oxopentanoic acid + L-Glutamate (R02199, EC 2.6.1.42). Catalysed by branched-chain amino acid aminotransferase: BFF78_13475, BFF78_33855.

## Reaction sequence 2
Step 1: Oxaloacetate + Acetyl-CoA => Citrate. Citrate + CoA <=> Acetyl-CoA + H2O + Oxaloacetate (R00351, EC 2.3.3.1). Catalysed by citrate synthase: BFF78_11970, BFF78_11975, BFF78_23745, BFF78_26800.
Step 2: Citrate => Isocitrate. Citrate <=> cis-Aconitate + H2O (R01325, EC 4.2.1.3). Catalysed by aconitate hydratase A / 2-methylisocitrate dehydratase: BFF78_11105. Then: Isocitrate <=> cis-Aconitate + H2O (R01900, EC 4.2.1.3). Catalysed by aconitate hydratase A / 2-methylisocitrate dehydratase: BFF78_11105. Alternatively: Citrate <=> Isocitrate (R01324, EC 4.2.1.3). Catalysed by aconitate hydratase A / 2-methylisocitrate dehydratase: BFF78_11105.
Step 3: Isocitrate => 2-Oxoglutarate. Isocitrate + NADP+ <=> Oxalosuccinate + NADPH + H+ (R01899, EC 1.1.1.42). Catalysed by isocitrate dehydrogenase: BFF78_05835. Then: Oxalosuccinate <=> 2-Oxoglutarate + CO2 (R00268, EC 1.1.1.42). Catalysed by isocitrate dehydrogenase: BFF78_05835. Alternatively: Isocitrate + NADP+ <=> 2-Oxoglutarate + CO2 + NADPH + H+ (R00267, EC 1.1.1.42). Catalysed by isocitrate dehydrogenase: BFF78_05835.

## Reaction sequence 3
Step 1: L-Glutamate => N-Acetyl-L-glutamate. Acetyl-CoA + L-Glutamate <=> CoA + N-Acetyl-L-glutamate (R00259, EC 2.3.1.1). Catalysed by amino-acid N-acetyltransferase: BFF78_19000; glutamate N-acetyltransferase / amino-acid N-acetyltransferase: BFF78_33635; N-acetylglutamate synthase: BFF78_15315.
Step 2: N-Acetyl-L-glutamate => N-Acetyl-L-glutamate 5-phosphate. ATP + N-Acetyl-L-glutamate <=> ADP + N-Acetyl-L-glutamate 5-phosphate (R02649, EC 2.7.2.8). Catalysed by acetylglutamate kinase: BFF78_33640.
Step 3: N-Acetyl-L-glutamate 5-phosphate => N-Acetyl-L-glutamate 5-semialdehyde. N-Acetyl-L-glutamate 5-semialdehyde + Orthophosphate + NADP+ <=> N-Acetyl-L-glutamate 5-phosphate + NADPH + H+ (R03443, EC 1.2.1.38). Catalysed by N-acetyl-gamma-glutamyl-phosphate reductase: BFF78_33630.
Step 4: N-Acetyl-L-glutamate 5-semialdehyde => N-Acetylornithine. N-Acetylornithine + 2-Oxoglutarate <=> N-Acetyl-L-glutamate 5-semialdehyde + L-Glutamate (R02283, EC 2.6.1.11). Catalysed by acetylornithine/N-succinyldiaminopimelate aminotransferase: BFF78_33645.
Step 5: N-Acetylornithine => L-Ornithine. N-Acetylornithine + H2O <=> Acetate + L-Ornithine (R00669, EC 3.5.1.16). Catalysed by acetylornithine deacetylase: BFF78_18610. Alternatively: N-Acetylornithine + L-Glutamate <=> L-Ornithine + N-Acetyl-L-glutamate (R02282, EC 2.3.1.35). Catalysed by glutamate N-acetyltransferase / amino-acid N-acetyltransferase: BFF78_33635.

## Reaction sequence 4
Step 1: 3-Methyl-2-oxobutanoic acid + Acetyl-CoA => alpha-Isopropylmalate. alpha-Isopropylmalate + CoA <=> Acetyl-CoA + 3-Methyl-2-oxobutanoic acid + H2O (R01213, EC 2.3.3.13). Catalysed by 2-isopropylmalate synthase: BFF78_13435, BFF78_13785, BFF78_28365.
Step 2: alpha-Isopropylmalate => (2R,3S)-3-Isopropylmalate. alpha-Isopropylmalate <=> 2-Isopropylmaleate + H2O (R03968, EC 4.2.1.33). Catalysed by 3-isopropylmalate/(R)-2-methylmalate dehydratase large subunit: BFF78_13275; 3-isopropylmalate/(R)-2-methylmalate dehydratase small subunit: BFF78_13270. Then: (2R,3S)-3-Isopropylmalate <=> 2-Isopropylmaleate + H2O (R04001, EC 4.2.1.33). Catalysed by 3-isopropylmalate/(R)-2-methylmalate dehydratase large subunit: BFF78_13275; 3-isopropylmalate/(R)-2-methylmalate dehydratase small subunit: BFF78_13270.
Step 3: (2R,3S)-3-Isopropylmalate => 4-Methyl-2-oxopentanoate. (2R,3S)-3-Isopropylmalate + NAD+ <=> (2S)-2-Isopropyl-3-oxosuccinate + NADH + H+ (R04426, EC 1.1.1.85). Catalysed by 3-isopropylmalate dehydrogenase: BFF78_13480, BFF78_15590. Then: 4-Methyl-2-oxopentanoate + CO2 <=> (2S)-2-Isopropyl-3-oxosuccinate (R01652). Non-enzymatic.

## Reaction sequence 5
Step 1: L-Aspartate => 4-Phospho-L-aspartate. ATP + L-Aspartate <=> ADP + 4-Phospho-L-aspartate (R00480, EC 2.7.2.4). Catalysed by aspartate kinase: BFF78_19920.
Step 2: 4-Phospho-L-aspartate => L-Aspartate 4-semialdehyde. L-Aspartate 4-semialdehyde + Orthophosphate + NADP+ <=> 4-Phospho-L-aspartate + NADPH + H+ (R02291, EC 1.2.1.11). Catalysed by aspartate-semialdehyde dehydrogenase: BFF78_19915, BFF78_27625.
Step 3: L-Aspartate 4-semialdehyde => L-2,4-Diaminobutanoate. L-Glutamate + L-Aspartate 4-semialdehyde <=> 2-Oxoglutarate + L-2,4-Diaminobutanoate (R06977, EC 2.6.1.76). Catalysed by diaminobutyrate-2-oxoglutarate transaminase: BFF78_31960.
Step 4: L-2,4-Diaminobutanoate => N(gamma)-Acetyldiaminobutyrate. L-2,4-Diaminobutanoate + Acetyl-CoA <=> N(gamma)-Acetyldiaminobutyrate + CoA (R06978, EC 2.3.1.178). Catalysed by L-2,4-diaminobutyric acid acetyltransferase: BFF78_31965.
Step 5: N(gamma)-Acetyldiaminobutyrate => Ectoine. N(gamma)-Acetyldiaminobutyrate <=> H2O + Ectoine (R06979, EC 4.2.1.108). Catalysed by L-ectoine synthase: ectC (BFF78_31955).

## Reaction sequence 6 (genes listed for only part of it)
Step 1: Pyruvate => (R)-2-Methylmalate. Reaction R07399. No gene is listed for this step.
Step 2: (R)-2-Methylmalate => 2-Methylmaleate. (R)-2-Methylmalate <=> 2-Methylmaleate + H2O (R03896, EC 4.2.1.35). Catalysed by 3-isopropylmalate/(R)-2-methylmalate dehydratase large subunit: BFF78_13275; 3-isopropylmalate/(R)-2-methylmalate dehydratase small subunit: BFF78_13270.
Step 3: 2-Methylmaleate => D-erythro-3-Methylmalate. 2-Methylmaleate + H2O <=> D-erythro-3-Methylmalate (R03898, EC 4.2.1.35). Catalysed by 3-isopropylmalate/(R)-2-methylmalate dehydratase large subunit: BFF78_13275; 3-isopropylmalate/(R)-2-methylmalate dehydratase small subunit: BFF78_13270.
Step 4: D-erythro-3-Methylmalate => 2-Oxobutanoate. 2-Oxobutanoate + CO2 + NADH + H+ <=> D-erythro-3-Methylmalate + NAD+ (R00994, EC 1.1.1.85). Catalysed by 3-isopropylmalate dehydrogenase: BFF78_13480, BFF78_15590.

## Further reactions
2-Oxoglutarate <=> L-Glutamate. L-Alanine + 2-Oxoglutarate <=> Pyruvate + L-Glutamate (R00258, EC 2.6.1.2). Catalysed by alanine-synthesizing transaminase: BFF78_10065, BFF78_16120.
Links 2-Oxoglutarate + L-Phenylalanine and L-Glutamate + Phenylpyruvate. L-Phenylalanine + 2-Oxoglutarate <=> Phenylpyruvate + L-Glutamate (R00694, EC 2.6.1.1). Catalysed by aspartate aminotransferase: BFF78_17605.
Links 2-Oxoglutarate + L-Tyrosine and L-Glutamate + 3-(4-Hydroxyphenyl)pyruvate. L-Tyrosine + 2-Oxoglutarate <=> 3-(4-Hydroxyphenyl)pyruvate + L-Glutamate (R00734, EC 2.6.1.1). Catalysed by aspartate aminotransferase: BFF78_17605.
2-Oxoglutarate => Succinyl-CoA. 2 Reduced ferredoxin + Succinyl-CoA + CO2 + 2 H+ <=> 2 Oxidized ferredoxin + 2-Oxoglutarate + CoA (R01197, EC 1.2.7.11, 1.2.7.3). Catalysed by 2-oxoglutarate/2-oxoacid ferredoxin oxidoreductase subunit alpha: BFF78_17885; 2-oxoglutarate/2-oxoacid ferredoxin oxidoreductase subunit beta: BFF78_17890.
2-Oxoglutarate => Succinyl-CoA. 2-Oxoglutarate + CoA + NAD+ <=> Succinyl-CoA + CO2 + NADH + H+ (R08549, EC 1.2.1.105). Catalysed by dihydrolipoyl dehydrogenase: BFF78_05590, BFF78_10655, BFF78_30280; multifunctional 2-oxoglutarate metabolism enzyme: kgd (BFF78_14560).
2-Oxoadipate => Glutaryl-CoA. 2-Oxoadipate + CoA + NAD+ <=> Glutaryl-CoA + CO2 + NADH + H+ (R01933, EC 1.2.1.-). Catalysed by dihydrolipoyl dehydrogenase: BFF78_05590, BFF78_10655, BFF78_30280.
2-Oxoadipate <=> L-2-Aminoadipate. L-2-Aminoadipate + 2-Oxoglutarate <=> 2-Oxoadipate + L-Glutamate (R01939, EC 2.6.1.39). Catalysed by 2-aminoadipate transaminase: BFF78_18695.
Pyruvate => Acetyl-CoA. Pyruvate + CoA + NAD+ <=> Acetyl-CoA + CO2 + NADH + H+ (R00209, EC 1.2.1.104). Catalysed by pyruvate dehydrogenase E1 component: BFF78_29180, BFF78_30265; dihydrolipoyl dehydrogenase: BFF78_05590, BFF78_10655, BFF78_30280; pyruvate dehydrogenase E2 component (dihydrolipoyllysine-residue acetyltransferase): BFF78_30275.
Pyruvate => Acetyl-CoA. 2 Reduced ferredoxin + Acetyl-CoA + CO2 + 2 H+ <=> 2 Oxidized ferredoxin + Pyruvate + CoA (R01196, EC 1.2.7.11). Catalysed by 2-oxoglutarate/2-oxoacid ferredoxin oxidoreductase subunit alpha: BFF78_17885; 2-oxoglutarate/2-oxoacid ferredoxin oxidoreductase subunit beta: BFF78_17890.
3-Methyl-2-oxobutanoic acid => 2-Methylpropanoyl-CoA. 3-Methyl-2-oxobutanoic acid + CoA + NAD+ <=> 2-Methylpropanoyl-CoA + CO2 + NADH + H+ (R01210, EC 1.2.1.25). Catalysed by 2-oxoisovalerate dehydrogenase E1 component subunit alpha: BFF78_20900, BFF78_20955; 2-oxoisovalerate dehydrogenase E1 component subunit beta: BFF78_20895, BFF78_20950; dihydrolipoyl dehydrogenase: BFF78_05590, BFF78_10655, BFF78_30280; 2-oxoisovalerate dehydrogenase E2 component (dihydrolipoyl transacylase): BFF78_20890, BFF78_20945.
2-Oxobutanoate <=> (S)-2-Aminobutanoate. (S)-2-Aminobutanoate + 2-Oxoglutarate <=> 2-Oxobutanoate + L-Glutamate (R10991, EC 2.6.1.42). Catalysed by branched-chain amino acid aminotransferase: BFF78_13475, BFF78_33855.
(S)-3-Methyl-2-oxopentanoic acid => (S)-2-Methylbutanoyl-CoA. (S)-3-Methyl-2-oxopentanoic acid + CoA + NAD+ <=> (S)-2-Methylbutanoyl-CoA + CO2 + NADH + H+ (R03171, EC 1.2.1.25). Catalysed by 2-oxoisovalerate dehydrogenase E1 component subunit alpha: BFF78_20900, BFF78_20955; 2-oxoisovalerate dehydrogenase E1 component subunit beta: BFF78_20895, BFF78_20950; dihydrolipoyl dehydrogenase: BFF78_05590, BFF78_10655, BFF78_30280; 2-oxoisovalerate dehydrogenase E2 component (dihydrolipoyl transacylase): BFF78_20890, BFF78_20945.
Oxaloacetate <=> L-Aspartate. L-Aspartate + 2-Oxoglutarate <=> Oxaloacetate + L-Glutamate (R00355, EC 2.6.1.1). Catalysed by aspartate aminotransferase: BFF78_17605.
alpha-Isopropylmalate => (2R,3S)-3-Isopropylmalate. (2R,3S)-3-Isopropylmalate <=> alpha-Isopropylmalate (R10170, EC 4.2.1.33). Catalysed by 3-isopropylmalate/(R)-2-methylmalate dehydratase large subunit: BFF78_13275; 3-isopropylmalate/(R)-2-methylmalate dehydratase small subunit: BFF78_13270.
(2R,3S)-3-Isopropylmalate => 4-Methyl-2-oxopentanoate. (2R,3S)-3-Isopropylmalate + NAD+ <=> 4-Methyl-2-oxopentanoate + CO2 + NADH + H+ (R10052, EC 1.1.1.85). Catalysed by 3-isopropylmalate dehydrogenase: BFF78_13480, BFF78_15590.
4-Methyl-2-oxopentanoate <=> L-Leucine. L-Leucine + 2-Oxoglutarate <=> 4-Methyl-2-oxopentanoate + L-Glutamate (R01090, EC 2.6.1.42). Catalysed by branched-chain amino acid aminotransferase: BFF78_13475, BFF78_33855.
4-Methyl-2-oxopentanoate => 3-Methylbutanoyl-CoA. 4-Methyl-2-oxopentanoate + CoA + NAD+ <=> 3-Methylbutanoyl-CoA + CO2 + NADH + H+ (R01651, EC 1.2.1.25). Catalysed by 2-oxoisovalerate dehydrogenase E1 component subunit alpha: BFF78_20900, BFF78_20955; 2-oxoisovalerate dehydrogenase E1 component subunit beta: BFF78_20895, BFF78_20950; dihydrolipoyl dehydrogenase: BFF78_05590, BFF78_10655, BFF78_30280; 2-oxoisovalerate dehydrogenase E2 component (dihydrolipoyl transacylase): BFF78_20890, BFF78_20945.
L-Alanine <=> Pyruvate. L-Alanine + Glyoxylate <=> Pyruvate + Glycine (R00369, EC 2.6.1.-). Catalysed by 2-aminoadipate transaminase: BFF78_18695.
2-(2'-Methylthio)ethylmalic acid <=> 3-(2'-Methylthio)ethylmalic acid (R08620, EC 4.2.1.170). Catalysed by 3-isopropylmalate/(R)-2-methylmalate dehydratase large subunit: BFF78_13275.
Links 2-Oxo-5-methylthiopentanoic acid and Homomethionine. 2-Oxo-5-methylthiopentanoic acid + L-Amino acid <=> Homomethionine + 2-Oxo acid (R08622, EC 2.6.1.-). Catalysed by branched-chain amino acid aminotransferase: BFF78_13475, BFF78_33855.
2-(3'-Methylthio)propylmalic acid <=> 3-(3'-Methylthio)propylmalic acid (R08624, EC 4.2.1.170). Catalysed by 3-isopropylmalate/(R)-2-methylmalate dehydratase large subunit: BFF78_13275.
Links 2-Oxo-6-methylthiohexanoic acid and Dihomomethionine. 2-Oxo-6-methylthiohexanoic acid + L-Amino acid <=> Dihomomethionine + 2-Oxo acid (R08626, EC 2.6.1.-). Catalysed by branched-chain amino acid aminotransferase: BFF78_13475, BFF78_33855.
2-(4'-Methylthio)butylmalic acid <=> 3-(4'-Methylthio)butylmalic acid (R08628, EC 4.2.1.170). Catalysed by 3-isopropylmalate/(R)-2-methylmalate dehydratase large subunit: BFF78_13275.
2-(5'-Methylthio)pentylmalic acid <=> 3-(5'-Methylthio)pentylmalic acid (R08634, EC 4.2.1.170). Catalysed by 3-isopropylmalate/(R)-2-methylmalate dehydratase large subunit: BFF78_13275.
2-(6'-Methylthio)hexylmalic acid <=> 3-(6'-Methylthio)hexylmalic acid (R08641, EC 4.2.1.170). Catalysed by 3-isopropylmalate/(R)-2-methylmalate dehydratase large subunit: BFF78_13275.
2-(7'-Methylthio)heptylmalic acid <=> 3-(7'-Methylthio)heptylmalic acid (R08645, EC 4.2.1.170). Catalysed by 3-isopropylmalate/(R)-2-methylmalate dehydratase large subunit: BFF78_13275.

Name of this pathway: 2-Oxocarboxylic acid metabolism - Streptomyces fodineus
KEGG pathway spun01210
Class: Pathway map

2-Oxocarboxylic acids, also called 2-oxo acids and alpha-keto acids, are the most elementary set of metabolites that includes pyruvate (2-oxopropanoate), 2-oxobutanoate, oxaloacetate (2-oxosuccinate) and 2-oxoglutarate. This diagram illustrates the architecture of chain extension and modification reaction modules for 2-oxocarboxylic acids. The chain extension module RM001 is a tricarboxylic pathway where acetyl-CoA derived carbon is used to extend the chain length by one. The chain modification modules RM002 (including RM032) and RM033, together with a reductive amination step (RC00006 or RC00036), generate basic and branched-chain amino acids, respectively. The modification module RM030 is used in the biosynthesis of glucosinolates, a class of plant secondary metabolites, for conversion to oxime followed by addition of thio-glucose moiety. Furthermore, the chain extension from 2-oxoadipate to 2-oxosuberate is followed by coenzyme B biosynthesis in methonogenic archaea.

## Modules complete in this genome
Valine/isoleucine biosynthesis, pyruvate => valine / 2-oxobutanoate => isoleucine (M00019)
Ornithine biosynthesis, glutamate => ornithine (M00028)
Ectoine biosynthesis, aspartate => ectoine (M00033)
Citrate cycle, first carbon oxidation, oxaloacetate => 2-oxoglutarate (M00010)
Citrate cycle, second carbon oxidation, 2-oxoglutarate => oxaloacetate (M00011)
Leucine biosynthesis, 2-oxoisovalerate => 2-oxoisocaproate (M00432)
Pyruvate oxidation, pyruvate => acetyl-CoA (M00307)
